Pathway: Biosynthesis of amino acids - Vibrio diabolicus
KEGG pathway vdb01230
Organism: Vibrio diabolicus (Prokaryotes > Bacteria > other Gammaproteobacteria > Vibrio)
Derived from the reference map by orthology, which does not show that the pathway is active here.
Class: Pathway map

[Valine/isoleucine biosynthesis, pyruvate => valine / 2-oxobutanoate => isoleucine (module M00019, complete in this genome)]
Step 1: Pyruvate => (S)-2-Acetolactate. (S)-2-Acetolactate + CO2 <=> 2 Pyruvate (R00226, EC 2.2.1.6). Catalysed by acetolactate synthase I/II/III large subunit: alsS (AL552_05900), AL552_10175, AL552_24630; acetolactate synthase I/III small subunit: AL552_10180; acetolactate synthase II small subunit: AL552_24625.
Step 2: (S)-2-Acetolactate <=> 3-Hydroxy-3-methyl-2-oxobutanoic acid (R05071, EC 1.1.1.86). Catalysed by ketol-acid reductoisomerase: AL552_24810.
Step 3: 3-Hydroxy-3-methyl-2-oxobutanoic acid => (R)-2,3-Dihydroxy-3-methylbutanoate. (R)-2,3-Dihydroxy-3-methylbutanoate + NADP+ <=> 3-Hydroxy-3-methyl-2-oxobutanoic acid + NADPH + H+ (R04440, EC 1.1.1.86). Catalysed by ketol-acid reductoisomerase: AL552_24810.
- Alternative to steps 2-3: (S)-2-Acetolactate => (R)-2,3-Dihydroxy-3-methylbutanoate. (R)-2,3-Dihydroxy-3-methylbutanoate + NADP+ <=> (S)-2-Acetolactate + NADPH + H+ (R04439, EC 1.1.1.86). Catalysed by ketol-acid reductoisomerase: AL552_24810.
Step 4: (R)-2,3-Dihydroxy-3-methylbutanoate => 3-Methyl-2-oxobutanoic acid. (R)-2,3-Dihydroxy-3-methylbutanoate <=> 3-Methyl-2-oxobutanoic acid + H2O (R04441, EC 4.2.1.9). Catalysed by dihydroxy-acid dehydratase: AL552_24615.
Step 5: 3-Methyl-2-oxobutanoic acid <=> L-Valine. L-Valine + 2-Oxoglutarate <=> 3-Methyl-2-oxobutanoic acid + L-Glutamate (R01214, EC 2.6.1.42). Catalysed by branched-chain amino acid aminotransferase: AL552_24620.
Step 6: New starting compound: 2-Oxobutanoate => (S)-2-Aceto-2-hydroxybutanoate. Pyruvate + 2-Oxobutanoate <=> (S)-2-Aceto-2-hydroxybutanoate + CO2 (R08648, EC 2.2.1.6). Catalysed by acetolactate synthase I/II/III large subunit: alsS, AL552_10175, AL552_24630; acetolactate synthase I/III small subunit: AL552_10180; acetolactate synthase II small subunit: AL552_24625.
Step 7: (S)-2-Aceto-2-hydroxybutanoate <=> (R)-3-Hydroxy-3-methyl-2-oxopentanoate (R05069, EC 1.1.1.86). Catalysed by ketol-acid reductoisomerase: AL552_24810.
Step 8: (R)-3-Hydroxy-3-methyl-2-oxopentanoate => (R)-2,3-Dihydroxy-3-methylpentanoate. (R)-2,3-Dihydroxy-3-methylpentanoate + NADP+ <=> (R)-3-Hydroxy-3-methyl-2-oxopentanoate + NADPH + H+ (R05068, EC 1.1.1.86). Catalysed by ketol-acid reductoisomerase: AL552_24810.
Step 9: (R)-2,3-Dihydroxy-3-methylpentanoate => (S)-3-Methyl-2-oxopentanoic acid. (R)-2,3-Dihydroxy-3-methylpentanoate <=> (S)-3-Methyl-2-oxopentanoic acid + H2O (R05070, EC 4.2.1.9). Catalysed by dihydroxy-acid dehydratase: AL552_24615.
Step 10: (S)-3-Methyl-2-oxopentanoic acid <=> L-Isoleucine. L-Isoleucine + 2-Oxoglutarate <=> (S)-3-Methyl-2-oxopentanoic acid + L-Glutamate (R02199, EC 2.6.1.42). Catalysed by branched-chain amino acid aminotransferase: AL552_24620.

[Lysine biosynthesis, succinyl-DAP pathway, aspartate => lysine (module M00016, complete in this genome)]
Step 1: L-Aspartate => 4-Phospho-L-aspartate. ATP + L-Aspartate <=> ADP + 4-Phospho-L-aspartate (R00480, EC 2.7.2.4). Catalysed by aspartate kinase: AL552_15210, AL552_21430, AL552_22385; bifunctional aspartokinase / homoserine dehydrogenase 1: AL552_10785; bifunctional aspartokinase / homoserine dehydrogenase 2: metL (AL552_22670).
Step 2: 4-Phospho-L-aspartate => L-Aspartate 4-semialdehyde. L-Aspartate 4-semialdehyde + Orthophosphate + NADP+ <=> 4-Phospho-L-aspartate + NADPH + H+ (R02291, EC 1.2.1.11). Catalysed by aspartate-semialdehyde dehydrogenase: asd (AL552_19260), AL552_19540.
Step 3: L-Aspartate 4-semialdehyde => (2S,4S)-4-Hydroxy-2,3,4,5-tetrahydrodipicolinate. L-Aspartate 4-semialdehyde + Pyruvate <=> (2S,4S)-4-Hydroxy-2,3,4,5-tetrahydrodipicolinate + H2O (R10147, EC 4.3.3.7). Catalysed by 4-hydroxy-tetrahydrodipicolinate synthase: AL552_19940.
Step 4: (2S,4S)-4-Hydroxy-2,3,4,5-tetrahydrodipicolinate => 2,3,4,5-Tetrahydrodipicolinate. 2,3,4,5-Tetrahydrodipicolinate + NAD+ + H2O <=> (2S,4S)-4-Hydroxy-2,3,4,5-tetrahydrodipicolinate + NADH + H+ (R04198, EC 1.17.1.8). Catalysed by 4-hydroxy-tetrahydrodipicolinate reductase: AL552_10640. Alternatively: 2,3,4,5-Tetrahydrodipicolinate + NADP+ + H2O <=> (2S,4S)-4-Hydroxy-2,3,4,5-tetrahydrodipicolinate + NADPH + H+ (R04199, EC 1.17.1.8). Catalysed by 4-hydroxy-tetrahydrodipicolinate reductase: AL552_10640.
Step 5: 2,3,4,5-Tetrahydrodipicolinate => N-Succinyl-2-L-amino-6-oxoheptanedioate. Succinyl-CoA + 2,3,4,5-Tetrahydrodipicolinate + H2O <=> CoA + N-Succinyl-2-L-amino-6-oxoheptanedioate (R04365, EC 2.3.1.117). Catalysed by 2,3,4,5-tetrahydropyridine-2,6-dicarboxylate N-succinyltransferase: dapD (AL552_20545).
Step 6: N-Succinyl-2-L-amino-6-oxoheptanedioate => N-Succinyl-LL-2,6-diaminoheptanedioate. N-Succinyl-LL-2,6-diaminoheptanedioate + 2-Oxoglutarate <=> N-Succinyl-2-L-amino-6-oxoheptanedioate + L-Glutamate (R04475, EC 2.6.1.17). Catalysed by acetylornithine/N-succinyldiaminopimelate aminotransferase: AL552_22830.
Step 7: N-Succinyl-LL-2,6-diaminoheptanedioate => LL-2,6-Diaminoheptanedioate. N-Succinyl-LL-2,6-diaminoheptanedioate + H2O <=> Succinate + LL-2,6-Diaminoheptanedioate (R02734, EC 3.5.1.18). Catalysed by succinyl-diaminopimelate desuccinylase: dapE (AL552_19920).
Step 8: LL-2,6-Diaminoheptanedioate <=> meso-2,6-Diaminoheptanedioate (R02735, EC 5.1.1.7). Catalysed by diaminopimelate epimerase: AL552_23960.
Step 9: meso-2,6-Diaminoheptanedioate => L-Lysine. meso-2,6-Diaminoheptanedioate <=> L-Lysine + CO2 (R00451, EC 4.1.1.20). Catalysed by diaminopimelate decarboxylase: lysA (AL552_23965).

[Methionine biosynthesis, aspartate => homoserine => methionine (module M00017, complete in this genome)]
Step 1: L-Aspartate => 4-Phospho-L-aspartate. Reaction R00480 (AL552_15210, AL552_21430, AL552_22385, AL552_10785, metL), as in step 1 of module M00016.
Step 2: 4-Phospho-L-aspartate => L-Aspartate 4-semialdehyde. Reaction R02291 (asd, AL552_19540), as in step 2 of module M00016.
Step 3: L-Aspartate 4-semialdehyde => L-Homoserine. L-Homoserine + NAD+ <=> L-Aspartate 4-semialdehyde + NADH + H+ (R01773, EC 1.1.1.3). Catalysed by bifunctional aspartokinase / homoserine dehydrogenase 1: AL552_10785; bifunctional aspartokinase / homoserine dehydrogenase 2: metL. Alternatively: L-Homoserine + NADP+ <=> L-Aspartate 4-semialdehyde + NADPH + H+ (R01775, EC 1.1.1.3). Catalysed by bifunctional aspartokinase / homoserine dehydrogenase 1: AL552_10785; bifunctional aspartokinase / homoserine dehydrogenase 2: metL.
Step 4: L-Homoserine => O-Succinyl-L-homoserine. Succinyl-CoA + L-Homoserine <=> CoA + O-Succinyl-L-homoserine (R01777, EC 2.3.1.46). Catalysed by homoserine O-succinyltransferase/O-acetyltransferase: AL552_15055.
Step 5: O-Succinyl-L-homoserine => L-Cystathionine. O-Succinyl-L-homoserine + L-Cysteine <=> L-Cystathionine + Succinate (R03260, EC 2.5.1.48). Catalysed by cystathionine gamma-synthase: metB (AL552_22675).
Step 6: From the product of step 3: L-Homoserine => O-Phospho-L-homoserine. ATP + L-Homoserine <=> ADP + O-Phospho-L-homoserine (R01771, EC 2.7.1.39). Catalysed by homoserine kinase: AL552_10790.
Step 7: O-Phospho-L-homoserine => L-Cystathionine. Reaction R13363. No gene is listed for this step.
Step 8: L-Cystathionine => L-Homocysteine. L-Cystathionine + H2O <=> L-Homocysteine + Ammonia + Pyruvate (R01286, EC 4.4.1.13). Catalysed by cysteine-S-conjugate beta-lyase: AL552_14185.
Step 9: L-Homocysteine => L-Methionine. 5-Methyltetrahydropteroyltri-L-glutamate + L-Homocysteine <=> Tetrahydropteroyltri-L-glutamate + L-Methionine (R04405, EC 2.1.1.14). Catalysed by 5-methyltetrahydropteroyltriglutamate--homocysteine methyltransferase: AL552_18540, AL552_18615.

[Histidine biosynthesis, PRPP => histidine (module M00026, complete in this genome)]
Step 1: 5-Phospho-alpha-D-ribose 1-diphosphate => 1-(5-Phospho-D-ribosyl)-ATP. 1-(5-Phospho-D-ribosyl)-ATP + Diphosphate <=> ATP + 5-Phospho-alpha-D-ribose 1-diphosphate (R01071, EC 2.4.2.17). Catalysed by ATP phosphoribosyltransferase: AL552_13965.
Step 2: 1-(5-Phospho-D-ribosyl)-ATP => Phosphoribosyl-AMP. 1-(5-Phospho-D-ribosyl)-ATP + H2O <=> Phosphoribosyl-AMP + Diphosphate (R04035, EC 3.6.1.31). Catalysed by phosphoribosyl-AMP cyclohydrolase / phosphoribosyl-ATP pyrophosphohydrolase: AL552_14000.
Step 3: Phosphoribosyl-AMP => 5-(5-Phospho-D-ribosylaminoformimino)-1-(5-phosphoribosyl)-imidazole-4-carboxamide. Phosphoribosyl-AMP + H2O <=> 5-(5-Phospho-D-ribosylaminoformimino)-1-(5-phosphoribosyl)-imidazole-4-carboxamide (R04037, EC 3.5.4.19). Catalysed by phosphoribosyl-AMP cyclohydrolase / phosphoribosyl-ATP pyrophosphohydrolase: AL552_14000.
Step 4: 5-(5-Phospho-D-ribosylaminoformimino)-1-(5-phosphoribosyl)-imidazole-4-carboxamide <=> N-(5'-Phospho-D-1'-ribulosylformimino)-5-amino-1-(5''-phospho-D-ribosyl)-4-imidazolecarboxamide (R04640, EC 5.3.1.16). Catalysed by phosphoribosylformimino-5-aminoimidazole carboxamide ribotide isomerase: hisA (AL552_13990).
Step 5: N-(5'-Phospho-D-1'-ribulosylformimino)-5-amino-1-(5''-phospho-D-ribosyl)-4-imidazolecarboxamide => D-erythro-1-(Imidazol-4-yl)glycerol 3-phosphate. N-(5'-Phospho-D-1'-ribulosylformimino)-5-amino-1-(5''-phospho-D-ribosyl)-4-imidazolecarboxamide + L-Glutamine <=> D-erythro-1-(Imidazol-4-yl)glycerol 3-phosphate + 1-(5'-Phosphoribosyl)-5-amino-4-imidazolecarboxamide + L-Glutamate (R04558, EC 4.3.2.10). Catalysed by imidazole glycerol-phosphate synthase subunit HisF: hisF (AL552_13995); imidazole glycerol-phosphate synthase subunit HisH: hisH (AL552_13985).
Step 6: D-erythro-1-(Imidazol-4-yl)glycerol 3-phosphate => 3-(Imidazol-4-yl)-2-oxopropyl phosphate. D-erythro-1-(Imidazol-4-yl)glycerol 3-phosphate <=> 3-(Imidazol-4-yl)-2-oxopropyl phosphate + H2O (R03457, EC 4.2.1.19). Catalysed by imidazoleglycerol-phosphate dehydratase / histidinol-phosphatase: AL552_13980.
Step 7: 3-(Imidazol-4-yl)-2-oxopropyl phosphate => L-Histidinol phosphate. L-Histidinol phosphate + 2-Oxoglutarate <=> 3-(Imidazol-4-yl)-2-oxopropyl phosphate + L-Glutamate (R03243, EC 2.6.1.9). Catalysed by histidinol-phosphate aminotransferase: AL552_13975.
Step 8: L-Histidinol phosphate => L-Histidinol. L-Histidinol phosphate + H2O <=> L-Histidinol + Orthophosphate (R03013, EC 3.1.3.15). Catalysed by imidazoleglycerol-phosphate dehydratase / histidinol-phosphatase: AL552_13980.
Step 9: L-Histidinol => L-Histidinal. L-Histidinol + NAD+ <=> L-Histidinal + NADH + H+ (R03012, EC 1.1.1.23). Catalysed by histidinol dehydrogenase: hisD (AL552_13970).
Step 10: L-Histidinal => L-Histidine. L-Histidinal + H2O + NAD+ <=> L-Histidine + NADH + H+ (R01163, EC 1.1.1.23). Catalysed by histidinol dehydrogenase: hisD.

[Shikimate pathway, phosphoenolpyruvate + erythrose-4P => chorismate (module M00022, complete in this genome)]
Step 1: Phosphoenolpyruvate + D-Erythrose 4-phosphate => 2-Dehydro-3-deoxy-D-arabino-heptonate 7-phosphate. Phosphoenolpyruvate + D-Erythrose 4-phosphate + H2O <=> 2-Dehydro-3-deoxy-D-arabino-heptonate 7-phosphate + Orthophosphate (R01826, EC 2.5.1.54). Catalysed by 3-deoxy-7-phosphoheptulonate synthase: AL552_05505, AL552_11045, AL552_15770.
Step 2: 2-Dehydro-3-deoxy-D-arabino-heptonate 7-phosphate => 3-Dehydroquinate. 2-Dehydro-3-deoxy-D-arabino-heptonate 7-phosphate <=> 3-Dehydroquinate + Orthophosphate (R03083, EC 4.2.3.4). Catalysed by 3-dehydroquinate synthase: AL552_22565.
Step 3: 3-Dehydroquinate => 3-Dehydroshikimate. 3-Dehydroquinate <=> 3-Dehydroshikimate + H2O (R03084, EC 4.2.1.10). Catalysed by 3-dehydroquinate dehydratase II: aroQ (AL552_23260).
Step 4: 3-Dehydroshikimate => Shikimate. Shikimate + NADP+ <=> 3-Dehydroshikimate + NADPH + H+ (R02413, EC 1.1.1.25). Catalysed by shikimate dehydrogenase: AL552_24755.
Step 5: Shikimate => Shikimate 3-phosphate. ATP + Shikimate <=> ADP + Shikimate 3-phosphate (R02412, EC 2.7.1.71). Catalysed by shikimate kinase: AL552_22570.
Step 6: Shikimate 3-phosphate => 5-O-(1-Carboxyvinyl)-3-phosphoshikimate. Phosphoenolpyruvate + Shikimate 3-phosphate <=> Orthophosphate + 5-O-(1-Carboxyvinyl)-3-phosphoshikimate (R03460, EC 2.5.1.19). Catalysed by 3-phosphoshikimate 1-carboxyvinyltransferase: aroA (AL552_13490).
Step 7: 5-O-(1-Carboxyvinyl)-3-phosphoshikimate => Chorismate. 5-O-(1-Carboxyvinyl)-3-phosphoshikimate <=> Chorismate + Orthophosphate (R01714, EC 4.2.3.5). Catalysed by chorismate synthase: AL552_19590.

[Tryptophan biosynthesis, chorismate => tryptophan (module M00023, complete in this genome)]
Step 1: Chorismate => Anthranilate. Chorismate + Ammonia <=> Anthranilate + Pyruvate + H2O (R00985, EC 4.1.3.27). Catalysed by anthranilate synthase component I: AL552_18455; anthranilate synthase component II: AL552_18460. Alternatively: Chorismate + L-Glutamine <=> Anthranilate + Pyruvate + L-Glutamate (R00986, EC 4.1.3.27). Catalysed by anthranilate synthase component I: AL552_18455; anthranilate synthase component II: AL552_18460.
Step 2: Anthranilate => N-(5-Phospho-D-ribosyl)anthranilate. N-(5-Phospho-D-ribosyl)anthranilate + Diphosphate <=> Anthranilate + 5-Phospho-alpha-D-ribose 1-diphosphate (R01073, EC 2.4.2.18). Catalysed by anthranilate phosphoribosyltransferase: trpD (AL552_18465).
Step 3: N-(5-Phospho-D-ribosyl)anthranilate <=> 1-(2-Carboxyphenylamino)-1-deoxy-D-ribulose 5-phosphate (R03509, EC 5.3.1.24). Catalysed by indole-3-glycerol phosphate synthase / phosphoribosylanthranilate isomerase: AL552_18470.
Step 4: 1-(2-Carboxyphenylamino)-1-deoxy-D-ribulose 5-phosphate => Indoleglycerol phosphate. 1-(2-Carboxyphenylamino)-1-deoxy-D-ribulose 5-phosphate <=> Indoleglycerol phosphate + CO2 + H2O (R03508, EC 4.1.1.48). Catalysed by indole-3-glycerol phosphate synthase / phosphoribosylanthranilate isomerase: AL552_18470.
Step 5: Indoleglycerol phosphate => L-Tryptophan. L-Serine + Indoleglycerol phosphate <=> L-Tryptophan + D-Glyceraldehyde 3-phosphate + H2O (R02722, EC 4.2.1.20). Catalysed by tryptophan synthase alpha chain: AL552_18480; tryptophan synthase beta chain: trpB (AL552_00350), trpB (AL552_18475).

[Glycolysis, core module involving three-carbon compounds (module M00002, complete in this genome)]
Step 1: Glycerone phosphate <=> D-Glyceraldehyde 3-phosphate. D-Glyceraldehyde 3-phosphate <=> Glycerone phosphate (R01015, EC 5.3.1.1). Catalysed by triosephosphate isomerase (TIM): AL552_09610.
Step 2: D-Glyceraldehyde 3-phosphate <=> 3-Phospho-D-glyceroyl phosphate. D-Glyceraldehyde 3-phosphate + Orthophosphate + NAD+ <=> 3-Phospho-D-glyceroyl phosphate + NADH + H+ (R01061, EC 1.2.1.12). Catalysed by glyceraldehyde 3-phosphate dehydrogenase (phosphorylating): AL552_05260, gap (AL552_19360).
Step 3: 3-Phospho-D-glyceroyl phosphate <=> 3-Phospho-D-glycerate. ATP + 3-Phospho-D-glycerate <=> ADP + 3-Phospho-D-glyceroyl phosphate (R01512, EC 2.7.2.3). Catalysed by phosphoglycerate kinase: pgk (AL552_21705).
Step 4: 3-Phospho-D-glycerate <=> 2-Phospho-D-glycerate. 2-Phospho-D-glycerate <=> 3-Phospho-D-glycerate (R01518, EC 5.4.2.12). Catalysed by 2,3-bisphosphoglycerate-independent phosphoglycerate mutase: AL552_23035.
Step 5: 2-Phospho-D-glycerate <=> Phosphoenolpyruvate. 2-Phospho-D-glycerate <=> Phosphoenolpyruvate + H2O (R00658, EC 4.2.1.11). Catalysed by enolase 1/2/3: AL552_21500.
Step 6: Phosphoenolpyruvate => Pyruvate. ATP + Pyruvate <=> ADP + Phosphoenolpyruvate (R00200, EC 2.7.1.40). Catalysed by pyruvate kinase: pyk (AL552_06820), AL552_10195, pyk (AL552_18825).

[Ornithine biosynthesis, glutamate => ornithine (module M00028, complete in this genome)]
Step 1: L-Glutamate => N-Acetyl-L-glutamate. Acetyl-CoA + L-Glutamate <=> CoA + N-Acetyl-L-glutamate (R00259, EC 2.3.1.1). Catalysed by argininosuccinate lyase / amino-acid N-acetyltransferase: AL552_22630; amino-acid N-acetyltransferase: AL552_20485.
Step 2: N-Acetyl-L-glutamate => N-Acetyl-L-glutamate 5-phosphate. ATP + N-Acetyl-L-glutamate <=> ADP + N-Acetyl-L-glutamate 5-phosphate (R02649, EC 2.7.2.8). Catalysed by acetylglutamate kinase: argB (AL552_22640).
Step 3: N-Acetyl-L-glutamate 5-phosphate => N-Acetyl-L-glutamate 5-semialdehyde. N-Acetyl-L-glutamate 5-semialdehyde + Orthophosphate + NADP+ <=> N-Acetyl-L-glutamate 5-phosphate + NADPH + H+ (R03443, EC 1.2.1.38). Catalysed by N-acetyl-gamma-glutamyl-phosphate reductase: AL552_22645.
Step 4: N-Acetyl-L-glutamate 5-semialdehyde => N-Acetylornithine. N-Acetylornithine + 2-Oxoglutarate <=> N-Acetyl-L-glutamate 5-semialdehyde + L-Glutamate (R02283, EC 2.6.1.11). Catalysed by acetylornithine/N-succinyldiaminopimelate aminotransferase: AL552_22830.
Step 5: N-Acetylornithine => L-Ornithine. N-Acetylornithine + H2O <=> Acetate + L-Ornithine (R00669, EC 3.5.1.16). Catalysed by acetylornithine deacetylase: AL552_22650.

[Pentose phosphate pathway, non-oxidative phase, fructose-6P => ribose-5P (module M00007, complete in this genome)]
Step 1: D-Fructose 6-phosphate + D-Glyceraldehyde 3-phosphate <=> D-Erythrose 4-phosphate + D-Xylulose 5-phosphate (R01067, EC 2.2.1.1). Catalysed by transketolase: tkt (AL552_05520), tkt (AL552_21725).
Step 2: D-Erythrose 4-phosphate + D-Fructose 6-phosphate <=> Sedoheptulose 7-phosphate + D-Glyceraldehyde 3-phosphate. Sedoheptulose 7-phosphate + D-Glyceraldehyde 3-phosphate <=> D-Erythrose 4-phosphate + D-Fructose 6-phosphate (R08575, EC 2.2.1.2). Catalysed by transaldolase: tal (AL552_05525).
Step 3: Sedoheptulose 7-phosphate + D-Glyceraldehyde 3-phosphate <=> D-Ribose 5-phosphate + D-Xylulose 5-phosphate (R01641, EC 2.2.1.1). Catalysed by transketolase: tkt.
Step 4: D-Xylulose 5-phosphate <=> D-Ribulose 5-phosphate. D-Ribulose 5-phosphate <=> D-Xylulose 5-phosphate (R01529, EC 5.1.3.1). Catalysed by ribulose-phosphate 3-epimerase: AL552_22550.
Step 5: D-Ribulose 5-phosphate <=> D-Ribose 5-phosphate. D-Ribose 5-phosphate <=> D-Ribulose 5-phosphate (R01056, EC 5.3.1.6). Catalysed by ribose 5-phosphate isomerase A: AL552_21665.

[Serine biosynthesis, glycerate-3P => serine (module M00020, complete in this genome)]
Step 1: 3-Phospho-D-glycerate <=> 3-Phosphonooxypyruvate. 3-Phospho-D-glycerate + NAD+ <=> 3-Phosphonooxypyruvate + NADH + H+ (R01513, EC 1.1.1.95). Catalysed by D-3-phosphoglycerate dehydrogenase / 2-oxoglutarate reductase: AL552_21670.
Step 2: 3-Phosphonooxypyruvate <=> O-Phospho-L-serine. O-Phospho-L-serine + 2-Oxoglutarate <=> 3-Phosphonooxypyruvate + L-Glutamate (R04173, EC 2.6.1.52). Catalysed by phosphoserine aminotransferase: AL552_14480.
Step 3: O-Phospho-L-serine => L-Serine. O-Phospho-L-serine + H2O <=> L-Serine + Orthophosphate (R00582, EC 3.1.3.3). Catalysed by phosphoserine phosphatase: serB (AL552_20790).

[Phenylalanine biosynthesis, chorismate => phenylpyruvate => phenylalanine (module M00024, complete in this genome)]
Step 1: Chorismate <=> Prephenate (R01715, EC 5.4.99.5). Catalysed by chorismate mutase / prephenate dehydratase: pheA (AL552_11085); chorismate mutase / prephenate dehydrogenase: tyrA (AL552_11050).
Step 2: Prephenate => Phenylpyruvate. Prephenate <=> Phenylpyruvate + H2O + CO2 (R01373, EC 4.2.1.51, 4.2.1.91). Catalysed by cyclohexadienyl dehydratase: AL552_24595; chorismate mutase / prephenate dehydratase: pheA.
Step 3: Phenylpyruvate => L-Phenylalanine. L-Phenylalanine + 2-Oxoglutarate <=> Phenylpyruvate + L-Glutamate (R00694, EC 2.6.1.1, 2.6.1.57, 2.6.1.9). Catalysed by aspartate aminotransferase: AL552_07345; histidinol-phosphate aminotransferase: AL552_13975; aromatic-amino-acid transaminase: AL552_18160.

[Tyrosine biosynthesis, chorismate => HPP => tyrosine (module M00025, complete in this genome)]
Step 1: Chorismate => Prephenate. Reaction R01715 (pheA, tyrA), as in step 1 of module M00024.
Step 2: Prephenate => 3-(4-Hydroxyphenyl)pyruvate. Prephenate + NAD+ <=> 3-(4-Hydroxyphenyl)pyruvate + CO2 + NADH + H+ (R01728, EC 1.3.1.12). Catalysed by chorismate mutase / prephenate dehydrogenase: tyrA.
Step 3: 3-(4-Hydroxyphenyl)pyruvate => L-Tyrosine. L-Tyrosine + 2-Oxoglutarate <=> 3-(4-Hydroxyphenyl)pyruvate + L-Glutamate (R00734, EC 2.6.1.1, 2.6.1.57, 2.6.1.9). Catalysed by aspartate aminotransferase: AL552_07345; histidinol-phosphate aminotransferase: AL552_13975; aromatic-amino-acid transaminase: AL552_18160.

[Citrate cycle, first carbon oxidation, oxaloacetate => 2-oxoglutarate (module M00010, complete in this genome)]
Step 1: Oxaloacetate + Acetyl-CoA => Citrate. Citrate + CoA <=> Acetyl-CoA + H2O + Oxaloacetate (R00351, EC 2.3.3.1, 2.3.3.5). Catalysed by citrate synthase: gltA (AL552_12600); 2-methylcitrate synthase: AL552_15600.
Step 2: Citrate => Isocitrate. Citrate <=> cis-Aconitate + H2O (R01325, EC 4.2.1.3). Catalysed by aconitate hydratase 2 / 2-methylisocitrate dehydratase: acnB (AL552_21130). Then: Isocitrate <=> cis-Aconitate + H2O (R01900, EC 4.2.1.3). Catalysed by aconitate hydratase 2 / 2-methylisocitrate dehydratase: acnB. Alternatively: Citrate <=> Isocitrate (R01324, EC 4.2.1.3). Catalysed by aconitate hydratase 2 / 2-methylisocitrate dehydratase: acnB.
Step 3: Isocitrate => 2-Oxoglutarate. Isocitrate + NADP+ <=> Oxalosuccinate + NADPH + H+ (R01899, EC 1.1.1.42). Catalysed by isocitrate dehydrogenase: AL552_13450. Then: Oxalosuccinate <=> 2-Oxoglutarate + CO2 (R00268, EC 1.1.1.42). Catalysed by isocitrate dehydrogenase: AL552_13450. Alternatively: Isocitrate + NADP+ <=> 2-Oxoglutarate + CO2 + NADPH + H+ (R00267, EC 1.1.1.42). Catalysed by isocitrate dehydrogenase: AL552_13450.

[Proline biosynthesis, glutamate => proline (module M00015, complete in this genome)]
Step 1: L-Glutamate => L-Glutamyl 5-phosphate. ATP + L-Glutamate <=> ADP + L-Glutamyl 5-phosphate (R00239, EC 2.7.2.11). Catalysed by glutamate 5-kinase: AL552_11685.
Step 2: L-Glutamyl 5-phosphate => L-Glutamate 5-semialdehyde. L-Glutamate 5-semialdehyde + Orthophosphate + NADP+ <=> L-Glutamyl 5-phosphate + NADPH + H+ (R03313, EC 1.2.1.41). Catalysed by glutamate-5-semialdehyde dehydrogenase: AL552_11690.
Step 3: L-Glutamate 5-semialdehyde => (S)-1-Pyrroline-5-carboxylate. L-Glutamate 5-semialdehyde <=> (S)-1-Pyrroline-5-carboxylate + H2O (R03314). Non-enzymatic.
Step 4: (S)-1-Pyrroline-5-carboxylate => L-Proline. L-Proline + NADP+ <=> (S)-1-Pyrroline-5-carboxylate + NADPH + H+ (R01251, EC 1.5.1.2). Catalysed by pyrroline-5-carboxylate reductase: AL552_21790.

[Arginine biosynthesis, ornithine => arginine (module M00844, complete in this genome)]
Step 1: Carbamoyl phosphate + L-Ornithine => L-Citrulline. Carbamoyl phosphate + L-Ornithine <=> Orthophosphate + L-Citrulline (R01398, EC 2.1.3.3). Catalysed by ornithine carbamoyltransferase: AL552_22065.
Step 2: L-Citrulline + L-Aspartate => N-(L-Arginino)succinate. ATP + L-Citrulline + L-Aspartate <=> AMP + Diphosphate + N-(L-Arginino)succinate (R01954, EC 6.3.4.5). Catalysed by argininosuccinate synthase: AL552_22635.
Step 3: N-(L-Arginino)succinate => L-Arginine + Fumarate. N-(L-Arginino)succinate <=> Fumarate + L-Arginine (R01086, EC 4.3.2.1). Catalysed by argininosuccinate lyase / amino-acid N-acetyltransferase: AL552_22630.

[Cysteine biosynthesis, serine => cysteine (module M00021, complete in this genome)]
Step 1: L-Serine => O-Acetyl-L-serine. L-Serine + Acetyl-CoA <=> O-Acetyl-L-serine + CoA (R00586, EC 2.3.1.30). Catalysed by serine O-acetyltransferase: AL552_23055.
Step 2: O-Acetyl-L-serine + Hydrogen sulfide => L-Cysteine. O-Acetyl-L-serine + Hydrogen sulfide <=> L-Cysteine + Acetate (R00897, EC 2.5.1.47). Catalysed by cysteine synthase: cysK (AL552_12380), AL552_13145.

[Isoleucine biosynthesis, pyruvate => 2-oxobutanoate (module M00535, partly present)]
Step 1: Pyruvate => (R)-2-Methylmalate. Reaction R07399. No gene is listed for this step.
Step 2: (R)-2-Methylmalate => 2-Methylmaleate. (R)-2-Methylmalate <=> 2-Methylmaleate + H2O (R03896, EC 4.2.1.35). Catalysed by 3-isopropylmalate/(R)-2-methylmalate dehydratase large subunit: leuC (AL552_10130); 3-isopropylmalate/(R)-2-methylmalate dehydratase small subunit: leuD (AL552_10125).
Step 3: 2-Methylmaleate => D-erythro-3-Methylmalate. 2-Methylmaleate + H2O <=> D-erythro-3-Methylmalate (R03898, EC 4.2.1.35). Catalysed by 3-isopropylmalate/(R)-2-methylmalate dehydratase large subunit: leuC; 3-isopropylmalate/(R)-2-methylmalate dehydratase small subunit: leuD.
Step 4: D-erythro-3-Methylmalate => 2-Oxobutanoate. 2-Oxobutanoate + CO2 + NADH + H+ <=> D-erythro-3-Methylmalate + NAD+ (R00994, EC 1.1.1.85). Catalysed by 3-isopropylmalate dehydrogenase: leuB (AL552_10135).

[Cysteine biosynthesis, methionine => cysteine (module M00609, partly present)]
Step 1: L-Methionine => S-Adenosyl-L-methionine. Orthophosphate + Diphosphate + S-Adenosyl-L-methionine <=> ATP + L-Methionine + H2O (R00177, EC 2.5.1.6). Catalysed by S-adenosylmethionine synthetase: metK (AL552_21735).
Step 2: S-Adenosyl-L-methionine => S-Adenosyl-L-homocysteine. Reaction R10404. No gene is listed for this step.
Step 3: S-Adenosyl-L-homocysteine => S-Ribosyl-L-homocysteine. S-Adenosyl-L-homocysteine + H2O <=> S-Ribosyl-L-homocysteine + Adenine (R00194, EC 3.2.2.9). Catalysed by adenosylhomocysteine nucleosidase: AL552_10705.
Step 4: S-Ribosyl-L-homocysteine => L-Homocysteine. S-Ribosyl-L-homocysteine <=> (S)-4,5-Dihydroxypentane-2,3-dione + L-Homocysteine (R01291, EC 4.4.1.21). Catalysed by S-ribosylhomocysteine lyase: AL552_21325.
Step 5: L-Homocysteine => L-Cystathionine. Reaction R10305. No gene is listed for this step.
Step 6: L-Cystathionine => L-Cysteine. Reaction R01001. No gene is listed for this step.

[Formaldehyde assimilation, ribulose monophosphate pathway (module M00345, partly present)]
Step 1: D-Ribulose 5-phosphate + Formaldehyde <=> D-arabino-Hex-3-ulose 6-phosphate. Reaction R05338. No gene is listed for this step.
Step 2: D-arabino-Hex-3-ulose 6-phosphate <=> D-Fructose 6-phosphate. Reaction R05339. No gene is listed for this step.
Step 3: D-Fructose 6-phosphate <=> D-Fructose 1,6-bisphosphate. ATP + D-Fructose 6-phosphate <=> ADP + D-Fructose 1,6-bisphosphate (R00756, EC 2.7.1.11). Catalysed by 6-phosphofructokinase 1: pfkA (AL552_23145).
Step 4: D-Fructose 1,6-bisphosphate <=> D-Glyceraldehyde 3-phosphate. D-Fructose 1,6-bisphosphate <=> Glycerone phosphate + D-Glyceraldehyde 3-phosphate (R01068, EC 4.1.2.13). Catalysed by fructose-bisphosphate aldolase, class II: AL552_21700.

[Further reactions]
- N-Acetyl-L-citrulline => L-Citrulline. N-Acetyl-L-citrulline + H2O <=> Acetate + L-Citrulline (R09107, EC 3.5.1.16). Catalysed by acetylornithine deacetylase: AL552_22650.
- L-Threonine => 2-Oxobutanoate. L-Threonine <=> 2-Oxobutanoate + Ammonia (R00996, EC 4.3.1.19). Catalysed by threonine dehydratase: AL552_04780, ilvA (AL552_24610).
- O-Phospho-L-homoserine => L-Threonine. O-Phospho-L-homoserine + H2O <=> L-Threonine + Orthophosphate (R01466, EC 4.2.3.1). Catalysed by threonine synthase: AL552_10795.
- Prephenate => L-Arogenate. Oxaloacetate + L-Arogenate <=> L-Aspartate + Prephenate (R01731, EC 2.6.1.57). Catalysed by aromatic-amino-acid transaminase: AL552_18160.
- L-Arogenate => L-Phenylalanine. L-Arogenate <=> L-Phenylalanine + H2O + CO2 (R00691, EC 4.2.1.51, 4.2.1.91). Catalysed by cyclohexadienyl dehydratase: AL552_24595; chorismate mutase / prephenate dehydratase: pheA.
- D-Ribose 5-phosphate => 5-Phospho-alpha-D-ribose 1-diphosphate. ATP + D-Ribose 5-phosphate <=> AMP + 5-Phospho-alpha-D-ribose 1-diphosphate (R01049, EC 2.7.6.1). Catalysed by ribose-phosphate pyrophosphokinase: AL552_12095.
- L-Aspartate 4-semialdehyde => L-2,4-Diaminobutanoate. L-Glutamate + L-Aspartate 4-semialdehyde <=> 2-Oxoglutarate + L-2,4-Diaminobutanoate (R06977, EC 2.6.1.76). Catalysed by diaminobutyrate-2-oxoglutarate transaminase: ectB (AL552_15200), AL552_18370.
- 3-Methyl-2-oxobutanoic acid => alpha-Isopropylmalate. alpha-Isopropylmalate + CoA <=> Acetyl-CoA + 3-Methyl-2-oxobutanoic acid + H2O (R01213, EC 2.3.3.13). Catalysed by 2-isopropylmalate synthase: AL552_10140.
- alpha-Isopropylmalate => (2R,3S)-3-Isopropylmalate. (2R,3S)-3-Isopropylmalate <=> alpha-Isopropylmalate (R10170, EC 4.2.1.33). Catalysed by 3-isopropylmalate/(R)-2-methylmalate dehydratase large subunit: leuC; 3-isopropylmalate/(R)-2-methylmalate dehydratase small subunit: leuD.
- (2R,3S)-3-Isopropylmalate => 4-Methyl-2-oxopentanoate. (2R,3S)-3-Isopropylmalate + NAD+ <=> 4-Methyl-2-oxopentanoate + CO2 + NADH + H+ (R10052, EC 1.1.1.85). Catalysed by 3-isopropylmalate dehydrogenase: leuB.
- L-Aspartate <=> Oxaloacetate. L-Aspartate + 2-Oxoglutarate <=> Oxaloacetate + L-Glutamate (R00355, EC 2.6.1.1). Catalysed by aspartate aminotransferase: AL552_07345.
- L-Aspartate => L-Asparagine. ATP + L-Aspartate + L-Glutamine + H2O <=> AMP + Diphosphate + L-Asparagine + L-Glutamate (R00578, EC 6.3.5.4). Catalysed by asparagine synthase (glutamine-hydrolysing): asnB (AL552_12520).
- L-Glutamate => L-Glutamine. ATP + L-Glutamate + Ammonia <=> ADP + Orthophosphate + L-Glutamine (R00253, EC 6.3.1.2). Catalysed by glutamine synthetase: glnA (AL552_25255).
- L-Glutamine => L-Glutamate. 2 L-Glutamate + NADP+ <=> L-Glutamine + 2-Oxoglutarate + NADPH + H+ (R00114, EC 1.4.1.13). Catalysed by glutamate synthase (NADPH) large chain: AL552_10720, AL552_10730; glutamate synthase (NADPH) small chain: AL552_10715, gltD (AL552_10725).
- L-Threonine <=> Glycine. L-Threonine <=> Glycine + Acetaldehyde (R00751, EC 4.1.2.48). Catalysed by threonine aldolase: AL552_07720.
- Glycine <=> L-Serine. 5,10-Methylenetetrahydrofolate + Glycine + H2O <=> Tetrahydrofolate + L-Serine (R00945, EC 2.1.2.1). Catalysed by glycine hydroxymethyltransferase: glyA (AL552_06725), glyA (AL552_11870).
- L-Serine => Pyruvate. L-Serine <=> Pyruvate + Ammonia (R00220, EC 4.3.1.17, 4.3.1.19). Catalysed by L-serine dehydratase: AL552_02005, AL552_03690, AL552_18110; threonine dehydratase: AL552_04780, ilvA.
- 2-Oxoglutarate <=> L-Glutamate. L-Alanine + 2-Oxoglutarate <=> Pyruvate + L-Glutamate (R00258, EC 2.6.1.2). Catalysed by alanine-synthesizing transaminase: AL552_13025.
- (S)-1-Pyrroline-5-carboxylate => L-Proline. L-Proline + NAD+ <=> (S)-1-Pyrroline-5-carboxylate + NADH + H+ (R01248, EC 1.5.1.2). Catalysed by pyrroline-5-carboxylate reductase: AL552_21790.
- O-Phospho-L-serine => L-Cysteine. O-Phospho-L-serine + Hydrogen sulfide <=> L-Cysteine + Orthophosphate (R07274, EC 2.5.1.47). Catalysed by cysteine synthase: cysK, AL552_13145.
- L-Phenylalanine => L-Tyrosine. Tetrahydrobiopterin + L-Phenylalanine + Oxygen <=> Dihydrobiopterin + L-Tyrosine + H2O (R01795, EC 1.14.16.1). Catalysed by phenylalanine-4-hydroxylase: AL552_00560.
- L-Histidinol => L-Histidine. L-Histidinol + 2 NAD+ + H2O <=> L-Histidine + 2 NADH + 2 H+ (R01158, EC 1.1.1.23). Catalysed by histidinol dehydrogenase: hisD.
- L-Leucine <=> 4-Methyl-2-oxopentanoate. L-Leucine + 2-Oxoglutarate <=> 4-Methyl-2-oxopentanoate + L-Glutamate (R01090, EC 2.6.1.42). Catalysed by branched-chain amino acid aminotransferase: AL552_24620.

[Modules complete in this genome]
- Valine/isoleucine biosynthesis, pyruvate => valine / 2-oxobutanoate => isoleucine (M00019)
- Serine biosynthesis, glycerate-3P => serine (M00020)
- Cysteine biosynthesis, serine => cysteine (M00021)
- Shikimate pathway, phosphoenolpyruvate + erythrose-4P => chorismate (M00022)
- Tryptophan biosynthesis, chorismate => tryptophan (M00023)
- Phenylalanine biosynthesis, chorismate => phenylpyruvate => phenylalanine (M00024)
- Tyrosine biosynthesis, chorismate => HPP => tyrosine (M00025)
- Histidine biosynthesis, PRPP => histidine (M00026)
- Ornithine biosynthesis, glutamate => ornithine (M00028)
- Ectoine biosynthesis, aspartate => ectoine (M00033)
- Citrate cycle, first carbon oxidation, oxaloacetate => 2-oxoglutarate (M00010)
- Glycolysis, core module involving three-carbon compounds (M00002)
- PRPP biosynthesis, ribose-5P => PRPP (M00005)
- Pentose phosphate pathway, non-oxidative phase, fructose-6P => ribose-5P (M00007)
- Proline biosynthesis, glutamate => proline (M00015)
- Lysine biosynthesis, succinyl-DAP pathway, aspartate => lysine (M00016)
- Methionine biosynthesis, aspartate => homoserine => methionine (M00017)
- Threonine biosynthesis, aspartate => homoserine => threonine (M00018)
- Isoleucine biosynthesis, threonine => 2-oxobutanoate => isoleucine (M00570)
- Leucine biosynthesis, 2-oxoisovalerate => 2-oxoisocaproate (M00432)
- Arginine biosynthesis, ornithine => arginine (M00844)
